Exchange/demand reaction in Turicibacter sanguinis PC909
Subsystem of AGORA2 Turicibacter sanguinis PC909, a genome-scale metabolic model of Turicibacter sanguinis PC909, version 2.01. It holds 128 reactions and 107 genes.

reaction | equation | compartment | EC | gene rule | PMID
Demand for ATP, Cytosolic | ATP + H2O => ADP + H+ + phosphate | cytosol | - | - | -
DNA replication | => DNA replication | cytosol | - | CUW_RS04280 and CUW_RS10915 and (CUW_RS10150 or CUW_RS09420) and CUW_RS10155 and CUW_RS06915 and unknown gene and (CUW_RS14245 or CUW_RS10970) and CUW_RS03265 and CUW_RS00060 and CUW_RS04090 and (CUW_RS06825 or CUW_RS07170) and CUW_RS02745 and CUW_RS06920 and unknown gene and CUW_RS04360 and CUW_RS11570 and CUW_RS10920 and CUW_RS03120 and CUW_RS11280 and CUW_RS04440 and CUW_RS11275 and CUW_RS04285 and (CUW_RS03020 or CUW_RS10015) | -
Protein biosynthesis | => Protein biosynthesis | cytosol | - | CUW_RS06480 and CUW_RS06445 and CUW_RS06410 and CUW_RS11685 and CUW_RS07190 and CUW_RS06305 and CUW_RS06370 and unknown gene and CUW_RS01250 and CUW_RS06395 and unknown gene and CUW_RS06340 and CUW_RS06280 and CUW_RS04445 and CUW_RS04245 and CUW_RS06470 and CUW_RS06455 and CUW_RS06345 and CUW_RS06375 and CUW_RS04200 and CUW_RS06390 and CUW_RS11575 and CUW_RS06485 and CUW_RS11590 and CUW_RS09920 and CUW_RS11615 and CUW_RS06420 and CUW_RS06450 and CUW_RS04275 and CUW_RS10705 and CUW_RS06475 and CUW_RS11270 and CUW_RS06520 and CUW_RS07175 and CUW_RS00865 and CUW_RS06435 and CUW_RS06440 and CUW_RS10780 and CUW_RS00710 and CUW_RS04105 and CUW_RS06405 and CUW_RS05350 and CUW_RS06535 and CUW_RS11595 and CUW_RS06425 and CUW_RS06490 and CUW_RS05345 and CUW_RS08535 and unknown genes and CUW_RS06415 and CUW_RS03150 and CUW_RS08225 and CUW_RS02815 and unknown gene and (CUW_RS13235 or CUW_RS14360) and CUW_RS02255 and CUW_RS06430 and CUW_RS06350 and unknown gene and CUW_RS11010 and CUW_RS10435 and CUW_RS11675 and CUW_RS03425 and CUW_RS10995 and CUW_RS08660 and CUW_RS10990 and CUW_RS00780 and CUW_RS06400 and CUW_RS04110 and CUW_RS06465 and CUW_RS07165 and CUW_RS06460 and CUW_RS06525 and CUW_RS13670 and unknown gene and CUW_RS06515 | -
RNA transcription | => RNA transcription | cytosol | - | CUW_RS06360 and unknown gene and CUW_RS06530 and unknown genes and CUW_RS04270 and CUW_RS11330 and CUW_RS09895 and CUW_RS00320 and (CUW_RS08600 or CUW_RS10975 or CUW_RS06585) and CUW_RS06365 and CUW_RS03155 | -
Boundary reactions, cytosol, leaves the system: 4-Hydroxy-benzyl alcohol; 5-deoxyribose; Hydroquinone.
Boundary reactions, cytosol, both ways: 4,5-dihydroxy-2,3-pentanedione; Produced biomass; Peptidoglycan polymer (n-1 subunits).
Boundary reactions, extracellular space, both ways: 1,2-Diacyl-sn-glycerol (dioctadecanoyl, n-C18:0); meso-2,6-Diaminoheptanedioate; 2-Dehydro-3-deoxy-D-gluconate; Acetate; Acetaldehyde; N-acetyl-D-glucosamine; Adenosine; Adenosylcobalamin; 2-Oxoglutarate; D-alanine; L-alanine; L-alanyl-L-aspartate; L-alanyl-L-glutamine; L-alanyl-L-glutamate; L-alanylglycine; L-alanyl-L-histidine; L-alanyl-L-leucine; L-alanyl-L-threonine; L-arabinose; Arbutin; L-arginine; Biotin; calcium(2+); Cob(I)alamin; Cob(II)alamin; Cadmium; cellobiose; L-cysteinylglycine; Chloride; Carbon dioxide; Co2+; chromate; Cu2+; Cytidine; 2-deoxyadenosine; Deoxycytidine; Deoxyguanosine; Deoxyinosine; Deoxyuridine; Ethanolamine; Ethanol; Fe2+; Fe3+; Folate; Formate; D-Fructose; galactitol; D-Glucosamine; D-glucose; L-glutamine; L-glutamate; Glycyl-L-asparagine; Glycyl-L-aspartate; Glycerol 3-phosphate; Gly-Cys; Glycyl-L-glutamine; Glycyl-L-glutamate; Glycylleucine; Glycyl-L-methionine; Glycylphenylalanine; Glycylproline; Glycyl-L-tyrosine; proton; Water; Hg2+; L-histidine; Hypoxanthine; L-isoleucine; Inosine; potassium; D-lactate; L-lactate; L-leucine; Maltose; Maltohexaose; maltotriose; D-Mannose; Melibiose; D-Methionine; L-methionine; L-methionyl-L-alanine; L-methionine-R-sulfoxide; L-Methionine Sulfoxide; magnesium; Mn2+; D-Mannitol; Menaquinone 7; Sodium; Ammonium; NMN; O2; Ornithine; Lead; L-phenylalanine; Protoheme; hydrogenphosphate; (R)-Pantothenate; L-proline; Putrescine; Ubiquinone-8; Riboflavin; Salicin; D-glucitol; L-serine; Siroheme; sulfate; Spermidine; Succinate; Sucrose; Thiamin; Thymidine; Trehalose; L-tryptophan; L-tyrosine; uracil; Uridine; L-valine; Zinc.

Genes: CUW_RS04280, CUW_RS10915, CUW_RS10150, CUW_RS09420, CUW_RS10155, CUW_RS06915, CUW_RS14245, CUW_RS10970, CUW_RS03265, CUW_RS00060, CUW_RS04090, CUW_RS06825, CUW_RS07170, CUW_RS02745, CUW_RS06920, CUW_RS04360, CUW_RS11570, CUW_RS10920, CUW_RS03120, CUW_RS11280, CUW_RS04440, CUW_RS11275, CUW_RS04285, CUW_RS03020, CUW_RS10015, CUW_RS06480, CUW_RS06445, CUW_RS06410, CUW_RS11685, CUW_RS07190, CUW_RS06305, CUW_RS06370, CUW_RS01250, CUW_RS06395, CUW_RS06340, CUW_RS06280, CUW_RS04445, CUW_RS04245, CUW_RS06470, CUW_RS06455, CUW_RS06345, CUW_RS06375, CUW_RS04200, CUW_RS06390, CUW_RS11575, CUW_RS06485, CUW_RS11590, CUW_RS09920, CUW_RS11615, CUW_RS06420, CUW_RS06450, CUW_RS04275, CUW_RS10705, CUW_RS06475, CUW_RS11270, CUW_RS06520, CUW_RS07175, CUW_RS00865, CUW_RS06435, CUW_RS06440, CUW_RS10780, CUW_RS00710, CUW_RS04105, CUW_RS06405, CUW_RS05350, CUW_RS06535, CUW_RS11595, CUW_RS06425, CUW_RS06490, CUW_RS05345, CUW_RS08535, CUW_RS06415, CUW_RS03150, CUW_RS08225, CUW_RS02815, CUW_RS13235, CUW_RS14360, CUW_RS02255, CUW_RS06430, CUW_RS06350, CUW_RS11010, CUW_RS10435, CUW_RS11675, CUW_RS03425, CUW_RS10995, CUW_RS08660, CUW_RS10990, CUW_RS00780, CUW_RS06400, CUW_RS04110, CUW_RS06465, CUW_RS07165, CUW_RS06460, CUW_RS06525, CUW_RS13670, CUW_RS06515, CUW_RS06360, CUW_RS06530, CUW_RS04270, CUW_RS11330, CUW_RS09895, CUW_RS00320, CUW_RS08600, CUW_RS10975, CUW_RS06585, CUW_RS06365, CUW_RS03155